One subsystem of Enterobacter-Hormaechei (paromita98/RECONSTRUCTION-OF-GENOME-SCALE-METABOLIC-MODEL), a genome-scale metabolic model of Enterobacter hormaechei: 4 reactions and 1 gene.

1. 4-hydroxybenzoate,NADPH:oxygen oxidoreductase (3-hydroxylating), EC 1.14.13.2
   H+ + O2 + NADPH + 4-Hydroxybenzoate => H2O + NADP + Protocatechuate  (cytosol)
   KEGG R01298; MetaNetX MNXR95009

2. Vanillin: NAD oxidoreductase (34dhbald), EC 1.2.1.67
   H2O + NAD + Protocatechualdehyde <=> H+ + NADH + Protocatechuate  (cytosol)
   Genes: NZ_CP035385_1_4301117_4299681

3. Ferulate:CoA ligase (AMP-forming), EC 6.2.1.34
   ATP + CoA + Ferulate => PPi + H+ + AMP + Feruloyl-CoA  (cytosol)
   KEGG R02194; MetaNetX MNXR99582

4. vanillin:NAD oxidoreductase, EC 1.2.1.67
   H2O + NAD + Vanillin => 2 H+ + NADH + Vanillate  (cytosol)
   Genes: NZ_CP035385_1_4301117_4299681
   KEGG R05699; MetaNetX MNXR105208

Subsystem: 4-coumarate degradation (aerobic)